A KEGG organism pathway
Organism: Vulcanisaeta souniana (Prokaryotes > Archaea > Thermoproteota > Vulcanisaeta)
The steps and any description are KEGG's general ones. This genome's genes are matched to them by orthology.
Only part of this genome's gene assignments is listed here. (part 1 of 2)

Reaction sequence 1
(1) Pyruvate <=> (S)-2-Acetolactate. (S)-2-Acetolactate + CO2 <=> 2 Pyruvate (R00226, EC 2.2.1.6). Catalysed by acetolactate synthase I/II/III large subunit: Vsou_15570, Vsou_16190; acetolactate synthase II small subunit: Vsou_16180.
(2) (S)-2-Acetolactate <=> 3-Hydroxy-3-methyl-2-oxobutanoic acid (R05071, EC 1.1.1.86). Catalysed by ketol-acid reductoisomerase: Vsou_16170.
(3) 3-Hydroxy-3-methyl-2-oxobutanoic acid <=> (R)-2,3-Dihydroxy-3-methylbutanoate. (R)-2,3-Dihydroxy-3-methylbutanoate + NADP+ <=> 3-Hydroxy-3-methyl-2-oxobutanoic acid + NADPH + H+ (R04440, EC 1.1.1.86). Catalysed by ketol-acid reductoisomerase: Vsou_16170.
* Alternative to steps 2-3: (S)-2-Acetolactate => (R)-2,3-Dihydroxy-3-methylbutanoate. (R)-2,3-Dihydroxy-3-methylbutanoate + NADP+ <=> (S)-2-Acetolactate + NADPH + H+ (R04439, EC 1.1.1.86). Catalysed by ketol-acid reductoisomerase: Vsou_16170.
(4) (R)-2,3-Dihydroxy-3-methylbutanoate <=> 3-Methyl-2-oxobutanoic acid. (R)-2,3-Dihydroxy-3-methylbutanoate <=> 3-Methyl-2-oxobutanoic acid + H2O (R04441, EC 4.2.1.9). Catalysed by dihydroxy-acid dehydratase: Vsou_16750.
(5) 3-Methyl-2-oxobutanoic acid <=> L-Valine. L-Valine + 2-Oxoglutarate <=> 3-Methyl-2-oxobutanoic acid + L-Glutamate (R01214, EC 2.6.1.42). Catalysed by branched-chain amino acid aminotransferase: ilvE (Vsou_21400).
(6) New starting compound: 2-Oxobutanoate <=> (S)-2-Aceto-2-hydroxybutanoate. Pyruvate + 2-Oxobutanoate <=> (S)-2-Aceto-2-hydroxybutanoate + CO2 (R08648, EC 2.2.1.6). Catalysed by acetolactate synthase I/II/III large subunit: Vsou_15570, Vsou_16190; acetolactate synthase II small subunit: Vsou_16180.
(7) (S)-2-Aceto-2-hydroxybutanoate <=> (R)-3-Hydroxy-3-methyl-2-oxopentanoate (R05069, EC 1.1.1.86). Catalysed by ketol-acid reductoisomerase: Vsou_16170.
(8) (R)-3-Hydroxy-3-methyl-2-oxopentanoate <=> (R)-2,3-Dihydroxy-3-methylpentanoate. (R)-2,3-Dihydroxy-3-methylpentanoate + NADP+ <=> (R)-3-Hydroxy-3-methyl-2-oxopentanoate + NADPH + H+ (R05068, EC 1.1.1.86). Catalysed by ketol-acid reductoisomerase: Vsou_16170.
(9) (R)-2,3-Dihydroxy-3-methylpentanoate <=> (S)-3-Methyl-2-oxopentanoic acid. (R)-2,3-Dihydroxy-3-methylpentanoate <=> (S)-3-Methyl-2-oxopentanoic acid + H2O (R05070, EC 4.2.1.9). Catalysed by dihydroxy-acid dehydratase: Vsou_16750.
(10) (S)-3-Methyl-2-oxopentanoic acid <=> L-Isoleucine. L-Isoleucine + 2-Oxoglutarate <=> (S)-3-Methyl-2-oxopentanoic acid + L-Glutamate (R02199, EC 2.6.1.42). Catalysed by branched-chain amino acid aminotransferase: ilvE.

Reaction sequence 2 (genes listed for only part of it)
(1) Acetyl-CoA <=> Acetoacetyl-CoA. 2 Acetyl-CoA <=> CoA + Acetoacetyl-CoA (R00238, EC 2.3.1.16, 2.3.1.9). Catalysed by acetyl-CoA C-acetyltransferase: Vsou_01860, Vsou_03520, Vsou_04270, Vsou_05500, Vsou_05510, Vsou_15610; acetyl-CoA acyltransferase: Vsou_23100.
(2) Acetoacetyl-CoA + Acetyl-CoA <=> (S)-3-Hydroxy-3-methylglutaryl-CoA. (S)-3-Hydroxy-3-methylglutaryl-CoA + CoA <=> Acetyl-CoA + H2O + Acetoacetyl-CoA (R01978, EC 2.3.3.10). Catalysed by hydroxymethylglutaryl-CoA synthase: Vsou_03080.
(3) (S)-3-Hydroxy-3-methylglutaryl-CoA <=> (R)-Mevalonate. (R)-Mevalonate + CoA + 2 NADP+ <=> (S)-3-Hydroxy-3-methylglutaryl-CoA + 2 NADPH + 2 H+ (R02082, EC 1.1.1.34). Catalysed by hydroxymethylglutaryl-CoA reductase (NADPH): Vsou_01870.
(4) (R)-Mevalonate <=> (R)-5-Phosphomevalonate. ATP + (R)-Mevalonate <=> ADP + (R)-5-Phosphomevalonate (R02245, EC 2.7.1.36). Catalysed by mevalonate kinase: Vsou_22470.
(5) (R)-5-Phosphomevalonate <=> trans-Anhydromevalonate 5-phosphate. (R)-5-Phosphomevalonate <=> trans-Anhydromevalonate 5-phosphate + H2O (R12894, EC 4.2.1.182). Catalysed by phosphomecalonate degydratase small subunit: Vsou_22030.
(6) trans-Anhydromevalonate 5-phosphate <=> Isopentenyl phosphate. trans-Anhydromevalonate 5-phosphate <=> Isopentenyl phosphate + CO2 (R12895, EC 4.1.1.126). Catalysed by flavin prenyltransferase: Vsou_00490; anhydromevalonate phosphate decarboxylase: Vsou_21070.
(7) From the product of step 3: (R)-Mevalonate <=> (R)-Mevalonate 3-phosphate. Reaction R10779.
(8) (R)-Mevalonate 3-phosphate <=> (R)-Mevalonate 3,5-bisphosphate. Reaction R10780.
(9) (R)-Mevalonate 3,5-bisphosphate <=> Isopentenyl phosphate. Reaction R10781.
(10) Isopentenyl phosphate <=> Isopentenyl diphosphate. Reaction R10093.
(11) Isopentenyl diphosphate <=> Dimethylallyl diphosphate (R01123, EC 5.3.3.2). Catalysed by isopentenyl-diphosphate Delta-isomerase: Vsou_06360.

Reaction sequence 3
(1) 3-Methyl-2-oxobutanoic acid + Acetyl-CoA <=> alpha-Isopropylmalate. alpha-Isopropylmalate + CoA <=> Acetyl-CoA + 3-Methyl-2-oxobutanoic acid + H2O (R01213, EC 2.3.3.13). Catalysed by 2-isopropylmalate synthase: Vsou_16030, Vsou_16210.
(2) alpha-Isopropylmalate <=> (2R,3S)-3-Isopropylmalate. alpha-Isopropylmalate <=> 2-Isopropylmaleate + H2O (R03968, EC 4.2.1.33). Catalysed by 3-isopropylmalate/(R)-2-methylmalate dehydratase large subunit: Vsou_16090; 3-isopropylmalate/(R)-2-methylmalate dehydratase small subunit: Vsou_16060. Then: (2R,3S)-3-Isopropylmalate <=> 2-Isopropylmaleate + H2O (R04001, EC 4.2.1.33). Catalysed by 3-isopropylmalate/(R)-2-methylmalate dehydratase large subunit: Vsou_16090; 3-isopropylmalate/(R)-2-methylmalate dehydratase small subunit: Vsou_16060.
(3) (2R,3S)-3-Isopropylmalate => 4-Methyl-2-oxopentanoate. (2R,3S)-3-Isopropylmalate + NAD+ <=> (2S)-2-Isopropyl-3-oxosuccinate + NADH + H+ (R04426, EC 1.1.1.85). Catalysed by 3-isopropylmalate dehydrogenase: Vsou_16230. Then: 4-Methyl-2-oxopentanoate + CO2 <=> (2S)-2-Isopropyl-3-oxosuccinate (R01652). Non-enzymatic.

Reaction sequence 4
(1) Dimethylallyl diphosphate + Isopentenyl diphosphate <=> Geranyl diphosphate. Dimethylallyl diphosphate + Isopentenyl diphosphate <=> Diphosphate + Geranyl diphosphate (R01658, EC 2.5.1.1). Catalysed by geranylgeranyl diphosphate synthase, type I: Vsou_04280.
(2) Geranyl diphosphate + Isopentenyl diphosphate <=> trans,trans-Farnesyl diphosphate. Geranyl diphosphate + Isopentenyl diphosphate <=> Diphosphate + trans,trans-Farnesyl diphosphate (R02003, EC 2.5.1.10). Catalysed by geranylgeranyl diphosphate synthase, type I: Vsou_04280.
(3) trans,trans-Farnesyl diphosphate + Isopentenyl diphosphate <=> Geranylgeranyl diphosphate. trans,trans-Farnesyl diphosphate + Isopentenyl diphosphate <=> Diphosphate + Geranylgeranyl diphosphate (R02061, EC 2.5.1.29). Catalysed by geranylgeranyl diphosphate synthase, type I: Vsou_04280.

Reaction sequence 5 (genes listed for only part of it)
(1) 5-Phospho-alpha-D-ribose 1-diphosphate <=> 1-(5-Phospho-D-ribosyl)-ATP. 1-(5-Phospho-D-ribosyl)-ATP + Diphosphate <=> ATP + 5-Phospho-alpha-D-ribose 1-diphosphate (R01071, EC 2.4.2.17). Catalysed by ATP phosphoribosyltransferase: Vsou_19870.
(2) 1-(5-Phospho-D-ribosyl)-ATP <=> Phosphoribosyl-AMP. 1-(5-Phospho-D-ribosyl)-ATP + H2O <=> Phosphoribosyl-AMP + Diphosphate (R04035, EC 3.6.1.31). Catalysed by phosphoribosyl-ATP pyrophosphohydrolase: Vsou_19810.
(3) Phosphoribosyl-AMP <=> 5-(5-Phospho-D-ribosylaminoformimino)-1-(5-phosphoribosyl)-imidazole-4-carboxamide. Phosphoribosyl-AMP + H2O <=> 5-(5-Phospho-D-ribosylaminoformimino)-1-(5-phosphoribosyl)-imidazole-4-carboxamide (R04037, EC 3.5.4.19). Catalysed by phosphoribosyl-AMP cyclohydrolase: Vsou_19820.
(4) 5-(5-Phospho-D-ribosylaminoformimino)-1-(5-phosphoribosyl)-imidazole-4-carboxamide <=> N-(5'-Phospho-D-1'-ribulosylformimino)-5-amino-1-(5''-phospho-D-ribosyl)-4-imidazolecarboxamide. Reaction R04640.
(5) N-(5'-Phospho-D-1'-ribulosylformimino)-5-amino-1-(5''-phospho-D-ribosyl)-4-imidazolecarboxamide <=> D-erythro-1-(Imidazol-4-yl)glycerol 3-phosphate. N-(5'-Phospho-D-1'-ribulosylformimino)-5-amino-1-(5''-phospho-D-ribosyl)-4-imidazolecarboxamide + L-Glutamine <=> D-erythro-1-(Imidazol-4-yl)glycerol 3-phosphate + 1-(5'-Phosphoribosyl)-5-amino-4-imidazolecarboxamide + L-Glutamate (R04558, EC 4.3.2.10). Catalysed by imidazole glycerol-phosphate synthase subunit HisF: Vsou_19840; imidazole glycerol-phosphate synthase subunit HisH: Vsou_19800.
(6) D-erythro-1-(Imidazol-4-yl)glycerol 3-phosphate <=> 3-(Imidazol-4-yl)-2-oxopropyl phosphate. D-erythro-1-(Imidazol-4-yl)glycerol 3-phosphate <=> 3-(Imidazol-4-yl)-2-oxopropyl phosphate + H2O (R03457, EC 4.2.1.19). Catalysed by imidazoleglycerol-phosphate dehydratase: hisB (Vsou_19850).
(7) 3-(Imidazol-4-yl)-2-oxopropyl phosphate <=> L-Histidinol phosphate. L-Histidinol phosphate + 2-Oxoglutarate <=> 3-(Imidazol-4-yl)-2-oxopropyl phosphate + L-Glutamate (R03243, EC 2.6.1.9). Catalysed by histidinol-phosphate aminotransferase: Vsou_19880.
(8) L-Histidinol phosphate <=> L-Histidinol. Reaction R03013.
(9) L-Histidinol <=> L-Histidinal. L-Histidinol + NAD+ <=> L-Histidinal + NADH + H+ (R03012, EC 1.1.1.23). Catalysed by histidinol dehydrogenase: Vsou_19790.
(10) L-Histidinal <=> L-Histidine. L-Histidinal + H2O + NAD+ <=> L-Histidine + NADH + H+ (R01163, EC 1.1.1.23). Catalysed by histidinol dehydrogenase: Vsou_19790.

Reaction sequence 6 (genes listed for only part of it)
(1) Chorismate <=> Anthranilate. Chorismate + Ammonia <=> Anthranilate + Pyruvate + H2O (R00985, EC 4.1.3.27). Catalysed by anthranilate synthase component I: Vsou_14460; anthranilate synthase component II: Vsou_14450. Alternatively: Chorismate + L-Glutamine <=> Anthranilate + Pyruvate + L-Glutamate (R00986, EC 4.1.3.27). Catalysed by anthranilate synthase component I: Vsou_14460; anthranilate synthase component II: Vsou_14450.
(2) Anthranilate <=> N-(5-Phospho-D-ribosyl)anthranilate. N-(5-Phospho-D-ribosyl)anthranilate + Diphosphate <=> Anthranilate + 5-Phospho-alpha-D-ribose 1-diphosphate (R01073, EC 2.4.2.18). Catalysed by anthranilate phosphoribosyltransferase: Vsou_14480.
(3) N-(5-Phospho-D-ribosyl)anthranilate <=> 1-(2-Carboxyphenylamino)-1-deoxy-D-ribulose 5-phosphate. Reaction R03509.
(4) 1-(2-Carboxyphenylamino)-1-deoxy-D-ribulose 5-phosphate <=> Indoleglycerol phosphate. 1-(2-Carboxyphenylamino)-1-deoxy-D-ribulose 5-phosphate <=> Indoleglycerol phosphate + CO2 + H2O (R03508, EC 4.1.1.48). Catalysed by indole-3-glycerol phosphate synthase: Vsou_14510.
(5) Indoleglycerol phosphate <=> L-Tryptophan. L-Serine + Indoleglycerol phosphate <=> L-Tryptophan + D-Glyceraldehyde 3-phosphate + H2O (R02722, EC 4.2.1.20). Catalysed by tryptophan synthase alpha chain: Vsou_14500; tryptophan synthase beta chain: Vsou_14490.

Reaction sequence 7 (genes listed for only part of it)
(1) L-Glutamyl-tRNA(Glu) <=> (S)-4-Amino-5-oxopentanoate. Reaction R04109.
(2) (S)-4-Amino-5-oxopentanoate <=> 5-Aminolevulinate. 5-Aminolevulinate <=> (S)-4-Amino-5-oxopentanoate (R02272, EC 5.4.3.8). Catalysed by glutamate-1-semialdehyde 2,1-aminomutase: Vsou_18330, Vsou_26100.
(3) 5-Aminolevulinate <=> Porphobilinogen. 2 5-Aminolevulinate <=> Porphobilinogen + 2 H2O (R00036, EC 4.2.1.24). Catalysed by porphobilinogen synthase: Vsou_06060.
(4) Porphobilinogen <=> Hydroxymethylbilane. 4 Porphobilinogen + H2O <=> Hydroxymethylbilane + 4 Ammonia (R00084, EC 2.5.1.61). Catalysed by hydroxymethylbilane synthase: Vsou_04460.
(5) Hydroxymethylbilane <=> Uroporphyrinogen III. Reaction R03165.
(6) Uroporphyrinogen III <=> Precorrin 2. 2 S-Adenosyl-L-methionine + Uroporphyrinogen III <=> 2 S-Adenosyl-L-homocysteine + Precorrin 2 (R03194, EC 2.1.1.107). Catalysed by uroporphyrin-III C-methyltransferase: Vsou_10190.
(7) Precorrin 2 <=> Sirohydrochlorin. Precorrin 2 + NAD+ <=> Sirohydrochlorin + NADH + H+ (R03947, EC 1.3.1.76). Catalysed by precorrin-2 dehydrogenase: Vsou_13020.
(8) Sirohydrochlorin <=> Siroheme. Reaction R02864.

Reaction sequence 8 (genes listed for only part of it)
(1) Ammonia <=> L-Glutamine. ATP + L-Glutamate + Ammonia <=> ADP + Orthophosphate + L-Glutamine (R00253, EC 6.3.1.2). Catalysed by glutamine synthetase: Vsou_13900.
(2) L-Glutamine <=> Carbamoyl phosphate. 2 ATP + L-Glutamine + HCO3- + H2O <=> 2 ADP + Orthophosphate + L-Glutamate + Carbamoyl phosphate (R00575, EC 6.3.5.5). Catalysed by carbamoyl-phosphate synthase large subunit: Vsou_14170; carbamoyl-phosphate synthase small subunit: Vsou_14180.
(3) Carbamoyl phosphate <=> L-Citrulline. Carbamoyl phosphate + L-Ornithine <=> Orthophosphate + L-Citrulline (R01398, EC 2.1.3.3). Catalysed by ornithine carbamoyltransferase: Vsou_26250.
(4) L-Citrulline <=> N-(L-Arginino)succinate. ATP + L-Citrulline + L-Aspartate <=> AMP + Diphosphate + N-(L-Arginino)succinate (R01954, EC 6.3.4.5). Catalysed by argininosuccinate synthase: Vsou_14130.
(5) N-(L-Arginino)succinate <=> L-Arginine. N-(L-Arginino)succinate <=> Fumarate + L-Arginine (R01086, EC 4.3.2.1). Catalysed by argininosuccinate lyase: Vsou_14160.
(6) L-Arginine <=> CO2 + Ammonia. Reaction R13308.

Reaction sequence 9 (genes listed for only part of it)
(1) Phosphoenolpyruvate + D-Erythrose 4-phosphate <=> 2-Dehydro-3-deoxy-D-arabino-heptonate 7-phosphate. Phosphoenolpyruvate + D-Erythrose 4-phosphate + H2O <=> 2-Dehydro-3-deoxy-D-arabino-heptonate 7-phosphate + Orthophosphate (R01826, EC 2.5.1.54). Catalysed by 3-deoxy-7-phosphoheptulonate synthase: Vsou_14590.
(2) 2-Dehydro-3-deoxy-D-arabino-heptonate 7-phosphate <=> 3-Dehydroquinate. 2-Dehydro-3-deoxy-D-arabino-heptonate 7-phosphate <=> 3-Dehydroquinate + Orthophosphate (R03083, EC 4.2.3.4). Catalysed by 3-dehydroquinate synthase: Vsou_14580.
(3) 3-Dehydroquinate <=> 3-Dehydroshikimate. Reaction R03084.
(4) 3-Dehydroshikimate <=> Shikimate. Reaction R02413.
(5) Shikimate <=> Shikimate 3-phosphate. ATP + Shikimate <=> ADP + Shikimate 3-phosphate (R02412, EC 2.7.1.71). Catalysed by shikimate kinase: Vsou_14550.
(6) Shikimate 3-phosphate <=> 5-O-(1-Carboxyvinyl)-3-phosphoshikimate. Reaction R03460.
(7) 5-O-(1-Carboxyvinyl)-3-phosphoshikimate <=> Chorismate. 5-O-(1-Carboxyvinyl)-3-phosphoshikimate <=> Chorismate + Orthophosphate (R01714, EC 4.2.3.5). Catalysed by chorismate synthase: Vsou_14630.

Reaction sequence 10 (genes listed for only part of it)
(1) Acetyl-CoA + Oxaloacetate <=> Citrate. Citrate + CoA <=> Acetyl-CoA + H2O + Oxaloacetate (R00351, EC 2.3.3.1, 2.3.3.3, 2.3.3.5). Catalysed by citrate synthase: Vsou_02480; citrate (Re)-synthase: Vsou_14240.
(2) Citrate <=> cis-Aconitate. Citrate <=> cis-Aconitate + H2O (R01325, EC 4.2.1.3). Catalysed by aconitate hydratase: Vsou_18950.
(3) cis-Aconitate <=> Isocitrate. Isocitrate <=> cis-Aconitate + H2O (R01900, EC 4.2.1.3). Catalysed by aconitate hydratase: Vsou_18950.
(4) Isocitrate <=> Glyoxylate. Reaction R00479.
(5) Acetyl-CoA + Glyoxylate => (S)-Malate. Reaction R00472 or R00473 then R10612.
(6) (S)-Malate <=> Oxaloacetate. (S)-Malate + NAD+ <=> Oxaloacetate + NADH + H+ (R00342, EC 1.1.1.37). Catalysed by malate dehydrogenase: Vsou_04380.

Reaction sequence 11 (genes listed for only part of it)
(1) L-Valine <=> 3-Methyl-2-oxobutanoic acid. Reaction R01214 (ilvE), as in step 5 of reaction sequence 1.
(2) 3-Methyl-2-oxobutanoic acid <=> 2-Dehydropantoate. 5,10-Methylenetetrahydrofolate + 3-Methyl-2-oxobutanoic acid + H2O <=> Tetrahydrofolate + 2-Dehydropantoate (R01226, EC 2.1.2.11). Catalysed by 3-methyl-2-oxobutanoate hydroxymethyltransferase: Vsou_19740.
(3) 2-Dehydropantoate <=> (R)-Pantoate. (R)-Pantoate + NADP+ <=> 2-Dehydropantoate + NADPH + H+ (R02472, EC 1.1.1.169). Catalysed by 2-dehydropantoate 2-reductase: Vsou_23320.
(4) New starting compound: L-Aspartate <=> beta-Alanine. Reaction R00489.
(5) (R)-Pantoate + beta-Alanine <=> Pantothenate. Reaction R02473.

Reaction sequence 12 (genes listed for only part of it)
(1) D-Glucose 1-phosphate <=> dTDP-glucose. dTTP + D-Glucose 1-phosphate <=> Diphosphate + dTDP-glucose (R02328, EC 2.7.7.24). Catalysed by glucose-1-phosphate thymidylyltransferase: Vsou_02230, Vsou_07340.
(2) dTDP-glucose <=> dTDP-4-oxo-6-deoxy-D-glucose. Reaction R06513.
(3) dTDP-4-oxo-6-deoxy-D-glucose <=> dTDP-4-dehydro-beta-L-rhamnose (R06514, EC 5.1.3.13). Catalysed by dTDP-4-dehydrorhamnose 3,5-epimerase: rfbC (Vsou_05430).
(4) dTDP-4-dehydro-beta-L-rhamnose <=> dTDP-L-rhamnose. dTDP-L-rhamnose + NADP+ <=> dTDP-4-dehydro-beta-L-rhamnose + NADPH + H+ (R02777, EC 1.1.1.133). Catalysed by dTDP-4-dehydrorhamnose reductase: Vsou_03910.

Further reactions
* 3-Oxo-OPC8-CoA <=> OPC6-CoA. OPC6-CoA + Acetyl-CoA <=> CoA + 3-Oxo-OPC8-CoA (R07891, EC 2.3.1.16). Catalysed by acetyl-CoA acyltransferase: Vsou_23100.
* 3-Oxo-OPC6-CoA <=> OPC4-CoA. OPC4-CoA + Acetyl-CoA <=> CoA + 3-Oxo-OPC6-CoA (R07895, EC 2.3.1.16). Catalysed by acetyl-CoA acyltransferase: Vsou_23100.
* 3-Oxo-OPC4-CoA <=> (+)-7-Isojasmonic acid CoA. (+)-7-Isojasmonic acid CoA + Acetyl-CoA <=> CoA + 3-Oxo-OPC4-CoA (R07899, EC 2.3.1.16). Catalysed by acetyl-CoA acyltransferase: Vsou_23100.
* L-Glutamate <=> L-Glutamyl-tRNA(Glu). tRNA(Glu) + L-Glutamate + ATP <=> L-Glutamyl-tRNA(Glu) + Diphosphate + AMP (R05578, EC 6.1.1.17). Catalysed by glutamyl-tRNA synthetase: Vsou_23340.
* Glycolate + Oxygen <=> Glyoxylate + Hydrogen peroxide (R00475, EC 1.1.3.15). Catalysed by glycolate dehydrogenase FAD-linked subunit: Vsou_25270, Vsou_26540.
* Glycine <=> L-Serine. 5,10-Methylenetetrahydrofolate + Glycine + H2O <=> Tetrahydrofolate + L-Serine (R00945, EC 2.1.2.1). Catalysed by glycine hydroxymethyltransferase: Vsou_07190.
* Hydroxypyruvate <=> D-Glycerate. D-Glycerate + NAD+ <=> Hydroxypyruvate + NADH + H+ (R01388, EC 1.1.1.26). Catalysed by glyoxylate reductase: Vsou_26150.
* Glycine <=> Ammonia. Glycine + Tetrahydrofolate + NAD+ <=> 5,10-Methylenetetrahydrofolate + Ammonia + CO2 + NADH + H+ (R01221, EC 1.4.1.27). Catalysed by dihydrolipoyl dehydrogenase: Vsou_18880.
* D-Ribulose 5-phosphate <=> L-3,4-Dihydroxybutan-2-one 4-phosphate. D-Ribulose 5-phosphate <=> L-3,4-Dihydroxybutan-2-one 4-phosphate + Formate (R07281, EC 4.1.99.12). Catalysed by 3,4-dihydroxy 2-butanone 4-phosphate synthase: Vsou_20100.
* 5-Amino-6-(1-D-ribitylamino)uracil + L-3,4-Dihydroxybutan-2-one 4-phosphate <=> 6,7-Dimethyl-8-(D-ribityl)lumazine. 5-Amino-6-(1-D-ribitylamino)uracil + L-3,4-Dihydroxybutan-2-one 4-phosphate <=> 6,7-Dimethyl-8-(D-ribityl)lumazine + 2 H2O + Orthophosphate (R04457, EC 2.5.1.78). Catalysed by 6,7-dimethyl-8-ribityllumazine synthase: Vsou_24920.
* 6,7-Dimethyl-8-(D-ribityl)lumazine <=> Riboflavin. 2 6,7-Dimethyl-8-(D-ribityl)lumazine <=> Riboflavin + 5-Amino-6-(1-D-ribitylamino)uracil (R00066, EC 2.5.1.9). Catalysed by riboflavin synthase: Vsou_26610.
* FMN <=> FAD. ATP + FMN <=> Diphosphate + FAD (R00161, EC 2.7.7.2). Catalysed by FAD synthetase: Vsou_10370.
* 1,4-Dihydroxy-2-naphthoate + all-trans-Polyprenyl diphosphate <=> Demethylmenaquinol. all-trans-Polyprenyl diphosphate + 1,4-Dihydroxy-2-naphthoate <=> Demethylmenaquinol + Diphosphate + CO2 (R10757, EC 2.5.1.74). Catalysed by 1,4-dihydroxy-2-naphthoate polyprenyltransferase: Vsou_06490.
* 4-Hydroxy-3-polyprenylbenzoate <=> 2-Polyprenylphenol. 2-Polyprenylphenol + CO2 <=> 4-Hydroxy-3-polyprenylbenzoate (R04985, EC 4.1.1.98). Catalysed by 4-hydroxy-3-polyprenylbenzoate decarboxylase: Vsou_06500; flavin prenyltransferase: Vsou_00490.
* D-Fructose 6-phosphate <=> D-Mannose 6-phosphate. D-Mannose 6-phosphate <=> D-Fructose 6-phosphate (R00772, EC 5.3.1.8). Catalysed by glucose/mannose-6-phosphate isomerase: Vsou_21380.
* D-Mannose 1-phosphate <=> GDP-mannose. GTP + D-Mannose 1-phosphate <=> Diphosphate + GDP-mannose (R00885, EC 2.7.7.13). Catalysed by mannose-1-phosphate guanylyltransferase: Vsou_02180, Vsou_07140.
* Indoleglycerol phosphate <=> Indole. Indoleglycerol phosphate <=> Indole + D-Glyceraldehyde 3-phosphate (R02340, EC 4.2.1.20). Catalysed by tryptophan synthase alpha chain: Vsou_14500; tryptophan synthase beta chain: Vsou_14490.
* L-Methionine <=> S-Adenosyl-L-methionine. Orthophosphate + Diphosphate + S-Adenosyl-L-methionine <=> ATP + L-Methionine + H2O (R00177, EC 2.5.1.6). Catalysed by S-adenosylmethionine synthetase: Vsou_05050.
* 4-Phospho-L-aspartate <=> L-Aspartate 4-semialdehyde. L-Aspartate 4-semialdehyde + Orthophosphate + NADP+ <=> 4-Phospho-L-aspartate + NADPH + H+ (R02291, EC 1.2.1.11). Catalysed by aspartate-semialdehyde dehydrogenase: Vsou_16010.
* O-Phospho-L-homoserine <=> L-Threonine. O-Phospho-L-homoserine + H2O <=> L-Threonine + Orthophosphate (R01466, EC 4.2.3.1). Catalysed by threonine synthase: Vsou_14420, Vsou_19730.
* Phenylpyruvate <=> L-Phenylalanine. L-Phenylalanine + 2-Oxoglutarate <=> Phenylpyruvate + L-Glutamate (R00694, EC 2.6.1.1, 2.6.1.9). Catalysed by aspartate aminotransferase: Vsou_14190, Vsou_17540, Vsou_19720; histidinol-phosphate aminotransferase: Vsou_19880.
* Fe-coproporphyrin III <=> Heme. Fe-coproporphyrin III + 2 S-Adenosyl-L-methionine <=> Heme + 2 CO2 + 2 5'-Deoxyadenosine + 2 L-Methionine (R12002, EC 1.3.98.6). Catalysed by AdoMet-dependent heme synthase: Vsou_16580.
* Acetaldehyde <=> Acetate. Acetaldehyde + NAD+ + H2O <=> Acetate + NADH + H+ (R00710, EC 1.2.1.3). Catalysed by aldehyde dehydrogenase (NAD+): Vsou_08910.

The pathway described above: Biosynthesis of secondary metabolites - Vulcanisaeta souniana
KEGG pathway vso01110
Class: Pathway map
